Gut microbiome atlas model msp_0157: Nitrotoluene degradation
Organism: Klebsiella aerogenes (metagenomic species pangenome msp_0157)
3 reactions.
The model file names no subsystems; reactions are grouped by the subsystem or pathway that their identifiers have in BiGG, VMH, KEGG or MetaCyc, so a group may be only a fragment of its pathway.

1. rxn07804, EC 1.-.-.-
   2 NADPH + 2 H+ + Trinitrotoluene -> H2O + 2 NADP + 4-Hydroxylamino-2,6-dinitrotoluene  (cytosol)

2. rxn07807, EC 1.-.-.-
   2 NADH + 2 H+ + Trinitrotoluene -> H2O + 2 NAD + 4-Hydroxylamino-2,6-dinitrotoluene  (cytosol)

3. rxn07832, EC 1.-.-.-
   2 NADH + 2 H+ + Trinitrotoluene <-> H2O + 2 NAD + 2-Hydroxylamino-4,6-dinitrotoluene  (cytosol)